Organism: Homo sapiens
Category: Metabolic

## Description
A triglyceride (TG, triacylglycerol, TAG, or triacylglyceride) is an ester derived from glycerol and three fatty acids. Triglycerides are the main constituents of body fat in humans and other animals, as well as vegetable fat. They are also present in the blood to enable the bidirectional transference of adipose fat and blood glucose from the liver, and are a major component of human skin oils. (Wikipedia) De novo biosynthesis of triglycerides is also known as the phosphatidic acid pathway, and it is mainly associated with the liver and adipose tissue. All membrane-localized enzymes are coloured dark green in the image. First, dihydroxyacetone phosphate (or glycerone phosphate) from glycolysis is used by the cytosolic enzyme glycerol-3-phosphate dehydrogenase [NAD(+)] to synthesize sn-glycerol 3-phosphate. Second, the mitochondrial outer membrane enzyme glycerol-3-phosphate acyltransferase esterifies an acyl-group to the sn-1 position of sn-glycerol 3-phosphate to form 1-acyl-sn-glycerol 3-phosphate (lysophosphatidic acid or LPA). The next three steps are localized to the endoplasmic reticulum membrane. The enzyme 1-acyl-sn-glycerol-3-phosphate acyltransferase converts LPA into phosphatidic acid (1,2-diacyl-sn-glycerol 3-phosphate) by esterifying an acyl-group to the sn-2 position of the glycerol backbone. Next, magnesium-dependent phosphatidate phosphatase catalyzes the conversion of phosphatidic acid into diacylglycerol. Last, the enzyme diacylglycerol O-acyltransferase synthesizes triacylglycerol from diacylglycerol and a fatty acyl-CoA.

## Reactions and transport
1. NADH + Dihydroxyacetone phosphate + Hydrogen Ion => NAD + Glycerol 3-phosphate; enzyme: Glycerol-3-phosphate dehydrogenase [NAD(+)], cytoplasmic (GPD1)
2. Arachidonyl-CoA + Glycerol 3-phosphate => Coenzyme A + LPA(20:4(5Z,8Z,11Z,14Z)/0:0); enzyme: Glycerol-3-phosphate acyltransferase 1, mitochondrial (GPAM)
3. LPA(20:4(5Z,8Z,11Z,14Z)/0:0) + Erucoyl-CoA => Coenzyme A + PA(20:4(5Z,8Z,11Z,14Z)/22:1(13Z)); enzyme: 1-acyl-sn-glycerol-3-phosphate acyltransferase alpha (AGPAT1)
4. PA(20:4(5Z,8Z,11Z,14Z)/22:1(13Z)) + Water => DG(20:4(5Z,8Z,11Z,14Z)/22:1(13Z)/0:0) + Phosphate; enzyme: Phosphatidate phosphatase LPIN1 (LPIN1)
5. DG(20:4(5Z,8Z,11Z,14Z)/22:1(13Z)/0:0) + Stearidonoyl-CoA => Coenzyme A + TG(20:4(5Z,8Z,11Z,14Z)/22:1(13Z)/18:4(6Z,9Z,12Z,15Z)); enzyme: Diacylglycerol O-acyltransferase 1 (DGAT1)

## Linked pathways
Glycolysis via Dihydroxyacetone phosphate

## Proteins
Glycerol-3-phosphate acyltransferase 1, mitochondrial (GPAM, Q9HCL2); Glycerol-3-phosphate dehydrogenase [NAD(+)], cytoplasmic (GPD1, P21695); 1-acyl-sn-glycerol-3-phosphate acyltransferase alpha (AGPAT1, Q99943); Diacylglycerol O-acyltransferase 1 (DGAT1, O75907); Phosphatidate phosphatase LPIN1 (LPIN1, Q14693)

## Metabolites
Arachidonyl-CoA; Coenzyme A; DG(20:4(5Z,8Z,11Z,14Z)/22:1(13Z)/0:0); Dihydroxyacetone phosphate; Erucoyl-CoA; Glycerol 3-phosphate; Hydrogen Ion; LPA(20:4(5Z,8Z,11Z,14Z)/0:0); NAD; NADH; PA(20:4(5Z,8Z,11Z,14Z)/22:1(13Z)); Phosphate; Stearidonoyl-CoA; TG(20:4(5Z,8Z,11Z,14Z)/22:1(13Z)/18:4(6Z,9Z,12Z,15Z)); Water

## References
PMID 18238778, PMID 21873652, PMID 16214399, PMID 8944226, PMID 24549054, PMID 7772607, PMID 14702039, PMID 17974005

Pathway: De Novo Triacylglycerol Biosynthesis TG(20:4(5Z,8Z,11Z,14Z)/22:1(13Z)/18:4(6Z,9Z,12Z,15Z)) (SMP0024847, PW025722)